Fructose and mannose metabolism in Fusobacterium varium (metagenomic species pangenome msp_0289)
Subsystem of Gut microbiome atlas model msp_0289, a genome-scale metabolic model of Fusobacterium varium (metagenomic species pangenome msp_0289). It holds 11 reactions.
The model file names no subsystems; reactions are grouped by the subsystem or pathway that their identifiers have in BiGG, VMH, KEGG or MetaCyc, so a group may be only a fragment of its pathway.

reaction | equation | compartment | EC | gene rule | PMID
ATP:D-fructose 1-phosphotransferase | ATP + D-Fructose -> ADP + D-fructose-1-phosphate | cytosol | 2.7.1.3 | - | -
ATP:D-fructose-1-phosphate 6-phosphotransferase | ATP + D-fructose-1-phosphate -> ADP + D-fructose-1,6-bisphosphate | cytosol | 2.7.1.56 | - | -
D-Fructose 1-phosphate D-glyceraldehyde-3-phosphate-lyase | D-fructose-1-phosphate -> Glycerone-phosphate + D-Glyceraldehyde | cytosol | 4.1.2.13 | - | -
L-Fuculose-1-phosphate lactaldehyde-lyase | L-Fuculose1-phosphate <-> Glycerone-phosphate + L-Lactaldehyde | cytosol | 4.1.2.17 | - | -
rxn01619 | 2-Dehydro-3-deoxy-L-rhamnonate <-> Pyruvate + L-Lactaldehyde | cytosol | 4.1.2.- | - | -
L-Fucose ketol-isomerase | L-Fucose <-> L-Fuculose | cytosol | 5.3.1.25 | - | -
GDP-L-fucose:NADP+ 4-oxidoreductase (3,5-epimerizing) | NADPH + H+ + GDP-4-dehydro-D-rhamnose -> NADP + GDP-L-fucose | cytosol | 1.1.1.271 | - | -
Protein-N(pai)-phosphohistidine:sugar N(pai)-phosphotransferase | H+ + D-Mannose + Protein N-pros-phosphohistidine -> D-mannose-6-phosphate + Protein histidine | cytosol | 2.7.1.69 | - | -
D-Mannose 6-phosphate 1,6-phosphomutase | D-mannose-6-phosphate <-> D-Mannose1-phosphate | cytosol | 5.4.2.8 | - | -
Protein-N(pai)-phosphohistidine:sugar N(pai)-phosphotransferase | H+ + D-Mannitol + Protein N-pros-phosphohistidine -> D-mannitol-1-phosphate + Protein histidine | cytosol | 2.7.1.69 | - | -
Protein-N(pai)-phosphohistidine:sugar N(pai)-phosphotransferase | H+ + D-Fructose + Protein N-pros-phosphohistidine -> D-fructose-1-phosphate + Protein histidine | cytosol | 2.7.1.69 | - | -